Results_151012_glucose_0.25_iMM904_NADcorrected_1127_FTHFLm (tlawrence3/Tasmanian-Devil), a genome-scale metabolic model of Saccharomyces cerevisiae S288C: subsystems with one or two reactions
The model file names no subsystems; reactions are grouped by the subsystem or pathway that their identifiers have in BiGG, VMH, KEGG or MetaCyc, so a group may be only a fragment of its pathway.

Starch and sucrose metabolism
- 1 3 beta D Glucan + H2O -> D_Glucose in the extracellular space. Exo 1 3 beta glucan glucohydrase, encoded by SPR1 or EXG2 or EXG1.

Propanoate metabolism
- 2_Hydroxybutyrate + NAD+ <-> 2_Oxobutanoate + H + Nicotinamide adenine dinucleotide reduced in the cytosol. 2 HydroxybutyrateNAD oxidoreductase (EC 1.1.1.27), no gene assigned.

Transport of unknown mechanism
- 4_Aminobenzoate [cytosol] <-> 4_Aminobenzoate [extracellular space]. 4 Aminobenzoate mitochondrial transport via diffusion, no gene assigned.

Lysine metabolism
- 2_Oxoadipate + L_Glutamate <-> L 2 Aminoadipate + 2_Oxoglutarate in the cytosol. 2 aminoadipate transaminase (EC 2.6.1.39), no gene assigned.

Tryptophan metabolism
- 2 Acetyl_CoA -> Acetoacetyl_CoA + Coenzyme_A in the mitochondrion. Acetyl CoA C acetyltransferase  mitochondrial (EC 2.3.1.9), encoded by ERG10.
- 2_Oxoglutarate + L_Tryptophan <-> L_Glutamate + Indolepyruvate in the cytosol. Tryptophan transaminase (EC 2.6.1.27), encoded by ARO8 or ARO9.

Aminosugars metabolism
- Acetyl_CoA + D Glucosamine 6 phosphate <-> N Acetyl D glucosamine 6 phosphate + Coenzyme_A + H in the cytosol. N acetylglucosamine 6 phosphate synthase (EC 2.3.1.4), encoded by GNA1.
- N Acetyl D glucosamine 6 phosphate <-> N Acetyl D glucosamine 1 phosphate in the cytosol. Phosphoacetylglucosamine mutase (EC 5.4.2.3), encoded by PCM1.

Pantothenate and CoA biosynthesis
- Coenzyme_A + H2O -> 2 H + Pantetheine 4 phosphate + Adenosine 3 5 bisphosphate in the mitochondrion. Acyl carrier protein synthase  mitochondrial (EC 3, 3.6.1.-), encoded by PPT2.

Purine metabolism
- AMP + ATP <-> 2 ADP in the mitochondrion. Adenylate kinase  mitochondrial (EC 2.7.4.3), encoded by ADK2.
- Guanosine + H2O -> Guanine + D_Ribose in the cytosol. Ribosylpyrimidine nucleosidase (EC 3.2.2.1, 3.2.2.8), encoded by URH1.

Nitrogen metabolism
- ATP + Bicarbonate + Urea <-> ADP + Allophanate + H + Phosphate in the cytosol. Urea carboxylase (EC 6.3.4.6), encoded by DUR12.
- Allophanate + H2O + 3 H -> 2 CO2 + 2 Ammonium in the cytosol. Allophanate hydrolase (EC 3.5.1.54), encoded by DUR12.

Urea cycle/amino group metabolism
- L_Arginine + H2O -> Ornithine + Urea in the cytosol. Arginase (EC 3.5.3.1), encoded by CAR1.

Asparagine metabolism
- L_Asparagine + H2O -> L_Aspartate + Ammonium in the extracellular space. L asparaginase  extracellular (EC 3.5.1.1, 3.5.1.38, 3.5.5.4), encoded by ASP3-4 or ASP3-3 or ASP3-2 or ASP3-1.

Glycine, serine, alanine, and threonine metabolism
- L_Aspartate + ATP -> 4 Phospho L aspartate + ADP in the cytosol. R_ASPKi, encoded by HOM3.
- L_Threonine -> Acetaldehyde + Glycine in the cytosol. R_THRAi, encoded by GLY1.

Biomass and maintenance functions
- ATP + H2O -> ADP + H + Phosphate in the cytosol. ATP maintenance requirement (EC 3.6.1.15, 3.6.1.3, 3.6.1.5), no gene assigned.

Steroid biosynthesis
- Ergosta 5 7 22 24 28 tetraen 3beta ol + H + Nicotinamide adenine dinucleotide phosphate reduced -> Ergosterol + NADP+ in the endoplasmic reticulum. C s24 sterol reductase  endoplamic reticular (EC 1.3.1.71), encoded by ERG4.

Nucleotide Metabolism
- ATP + Ammonium + UTP -> ADP + CTP + 2 H + Phosphate in the cytosol. CTP synthase  NH3 (EC 6.3.4.2), encoded by URA7 or URA8.

Pyrimidine metabolism
- dCMP + H2O + H <-> dUMP + Ammonium in the cytosol. DCMP deaminase (EC 3.5.4.12), encoded by DCD1.

Fatty acid biosynthesis
- H + Nicotinamide adenine dinucleotide phosphate reduced + O2 + Octadecenoyl CoA n C181CoA -> 2 H2O + NADP+ + Octadecynoyl CoA n C182CoA in the cytosol. Oleoyl CoA desaturase  n C181CoA   n C182CoA, no gene assigned.

Glycoprotein Metabolism
- Dolichol_phosphate [cytosol] + GDP D mannose [cytosol] -> Dolichyl phosphate D mannose [endoplasmic reticulum] + GDP [cytosol]. Dolichyl phosphate D mannosyltransferase, encoded by DPM1.
- Dolichyl phosphate D mannose -> Dolichol_phosphate + H + Mannan in the endoplasmic reticulum. Dolichyl phosphate mannose  protein mannosyltransferase  endoplasmic reticular, encoded by (PMT1 and PMT2) or PMT3 or PMT4 or PMT5 or PMT6.

Fatty Acid Degradation
- ATP + Coenzyme_A + tetradecanoate n C140 <-> AMP + Diphosphate + Tetradecanoyl CoA n C140CoA in the cytosol. Fatty acid  CoA ligase  tetradecanoate, encoded by FAA1 or FAA3 or FAA4.

Methane metabolism
- Formate + NAD+ -> CO2 + Nicotinamide adenine dinucleotide reduced in the cytosol. Formate dehydrogenase (EC 1.2.1.2), encoded by FDH1 or FDH2 or YPL276W.

Citric Acid Cycle
- Fumarate + H2O <-> L_Malate in the cytosol. Fumarase (EC 4.2.1.2), encoded by FUM1.
- L_Malate + NAD+ <-> H + Nicotinamide adenine dinucleotide reduced + Oxaloacetate in the cytosol. Malate dehydrogenase (EC 1.1.1.299, 1.1.1.37), encoded by MDH2.

Galactose metabolism
- D Glucose 1 phosphate + H + UTP <-> Diphosphate + UDPglucose in the cytosol. R_GALU, encoded by UGP1 or YHL012W.

Cell Envelope Biosynthesis
- D Fructose 6 phosphate + L_Glutamine -> D Glucosamine 6 phosphate + L_Glutamate in the cytosol. Glutamine-fructose-6-phosphate transaminase (EC 2.6.1.16), encoded by YMR085W or GFA1 or YMR084W.
- H2O + 1D myo Inositol 1 phosphate -> myo_Inositol + Phosphate in the cytosol. Myo-inositol 1-phosphatase (EC 3.1.3.25), encoded by INM1.

Terpenoid backbone biosynthesis
- Geranylgeranyl_diphosphate + Isopentenyl_diphosphate -> all trans Pentaprenyl diphosphate + Diphosphate in the cytosol. Geranylgeranyltranstransferase (EC 2.5.1.81), no gene assigned.

Glycine, serine and threonine metabolism
- L_Serine + 5 6 7 8 Tetrahydrofolate <-> Glycine + H2O + 5 10 Methylenetetrahydrofolate in the mitochondrion. Glycine hydroxymethyltransferase  reversible  mitochondrial (EC 2.1.2.1), encoded by SHM1.

Butanoate metabolism
- CO2 + H2O <-> H + Bicarbonate in the cytosol. HCO3 equilibration reaction (EC 4.2.1.1), no gene assigned.

--
- CO2 + H2O <-> H + Bicarbonate in the nucleus. HCO3 equilibrium reaction  nuclear (EC 4.2.1.1), no gene assigned.

NAD Biosynthesis
- ATP + NAD+ -> ADP + H + NADP+ in the mitochondrion. NAD kinase  mitochondrial (EC 2.7.1.23), encoded by YEF1 or UTR1 or POS5.
- H2O + NADP+ -> NAD+ + Phosphate in the mitochondrion. NADP phosphatase (EC 3.1.3.-, 3.1.3.1, 3.1.3.2), no gene assigned.

Glycerolipid metabolism
- 1 2 Diacylglycerol yeast specific + Phosphatidylcholine yeast specific -> 1 Acyl sn glycerol 3 phosphocholine yeast specific + triglyceride yeast specific in the cytosol. Phosphatidylcholine diacylglycerol acyltransferase, encoded by LRO1.
- 0.01 1 2 Diacylglycerol yeast specific + 0.02 Decanoyl CoA n C100CoA + 0.06 Dodecanoyl CoA n C120CoA + 0.17 Hexadecenoyl CoA n C161CoA + 0.09 Octadecynoyl CoA n C182CoA + 0.24 Octadecenoyl CoA n C181CoA + 0.27 Palmitoyl CoA n C160CoA + 0.05 Stearoyl CoA n C180CoA + 0.1 Tetradecanoyl CoA n C140CoA -> Coenzyme_A + 0.01 triglyceride yeast specific in the cytosol. Triglycerol synthesis, encoded by DGA1 or ARE1 or ARE2.

Inositol phosphate metabolism
- H2O + 5 Diphosphoinositol pentakisphosphate -> H + myo Inositol hexakisphosphate + Phosphate in the cytosol. 5 diphosphoinositol 1 2 3 4 6 pentakisphosphate diphosphohydrolase (EC 3.6.1.52), encoded by DDP1.
- H2O + Diphosphoinositol_tetrakisphosphate -> H + 1D myo Inositol 1 3 4 5 6 pentakisphosphate + Phosphate in the cytosol. Diphosphoinositol 1 3 4 6 tetrakisphosphate diphosphohydrolase, encoded by DDP1.

Anaplerotic Reactions
- H2O + Diphosphate -> H + 2 Phosphate in the cytosol. Inorganic diphosphatase (EC 3.6.1.1), encoded by IPP1.

Aromatic Compounds Degradation, Phenylacetyl CoA Catabolom
- H + Phenylpyruvate -> CO2 + Phenylacetaldehyde in the cytosol. Phenylpyruvate decarboxylase (EC 4.1.1.-, 4.1.1.43), encoded by PDC1 or PDC5 or PDC6 or ARO10.

Methionine and cysteine metabolism
- Acetyl_CoA + L_Serine -> O Acetyl L serine + Coenzyme_A in the cytosol. R_SERATi, no gene assigned.

Tyrosine metabolism
- 3 4 Hydroxyphenyl pyruvate + L_Glutamate -> 2_Oxoglutarate + L_Tyrosine in the mitochondrion. Tyrosine transaminase  irreversible  mitochondrial (EC 2.6.1.1, 2.6.1.5, 2.6.1.57), encoded by AAT1.